Unassigned in Anaerobaculum hydrogeniformans OS1, ATCC BAA-1850
Subsystem of AGORA 1.03 Anaerobaculum hydrogeniformans OS1, ATCC BAA-1850, a genome-scale metabolic model of Anaerobaculum hydrogeniformans OS1, ATCC BAA-1850. It holds 4 reactions and 4 genes.

reaction | equation | compartment | EC | gene rule | PMID
Oxaloacetate Decarboxylase | H+ + Oxaloacetate -> CO2 + pyruvate | cytosol | 1.1.1.38, 1.1.1.40, 4.1.1.3 | 592015.5.peg.1982 and 592015.5.peg.1983 | -
ATP:(R)-Glycerate 3-Phosphotransferase Ec:2.7.1.31 | ATP + D-glycerate -> 3-Phospho-D-glycerate + ADP + H+ | cytosol | - | 592015.5.peg.1823 | -
Isocitrate:NADP+ Oxidoreductase (Decarboxylating) Ec:1.1.1.42 | Isocitrate + NADP+ <-> oxalatosuccinate(3-) + H+ + NADPH | cytosol | 1.1.1.42 | 592015.5.peg.1386 | -
Oxalosuccinate:NADP+ Oxidoreductase (Decarboxylating) Ec:1.1.1.42 | oxalatosuccinate(3-) + H+ -> 2-Oxoglutarate + CO2 | cytosol | 1.1.1.42 | 592015.5.peg.1386 | -